One subsystem of AGORA 1.03 Bulleidia extructa W1219, a genome-scale metabolic model of Bulleidia extructa W1219: 6 reactions and 1 gene.

reaction | equation | compartment | EC | gene rule | PMID
3 hydroxyisobutyrate dehydrogenase | 3-hydroxy-2-methylpropanoate + NAD+ -> 2-methyl-3-oxopropanoate + H+ + NADH | cytosol | - | g.2936.peg.441 | -
Isoleucine Transaminase | 2-Oxoglutarate + L-isoleucine <-> 3-methyl-2-oxopentanoate + L-glutamate(1-) | cytosol | 2.6.1.42 | unknown gene | -
2-oxoisovalerate dehydrogenase (acylating; 3-methyl-2-oxopentanoate) | 3-methyl-2-oxopentanoate + CoA + NAD+ -> 2-methylbutanoyl-CoA(4-) + CO2 + NADH | cytosol | 1.2.1, 1.2.1.25 | unknown gene | -
L-leucine:NAD+ oxidoreductase(deaminating) | H2O + L-leucine + NAD+ <-> 4-methyl-2-oxopentanoate + H+ + NADH + Ammonium | cytosol | 1.4.1.9 | unknown gene | -
2-oxoisovalerate dehydrogenase (acylating; 4-methyl-2-oxopentaoate) | 4-methyl-2-oxopentanoate + CoA + NAD+ <-> CO2 + Isovaleryl-CoA + NADH | cytosol | 1.2.1, 1.2.1.25 | unknown gene | -
2-oxoisovalerate dehydrogenase (acylating; 3-methyl-2-oxobutanoate) | 3-methyl-2-oxobutanoate + CoA + NAD+ -> CO2 + isobutyryl-CoA(4-) + NADH | cytosol | 1.2.1.25 | - | -

Subsystem: Valine, leucine, and isoleucine metabolism